Organism: Homo sapiens
Category: Metabolite Pathway / Metabolic

## Description
A triglyceride (TG, triacylglycerol, TAG, or triacylglyceride) is an ester derived from glycerol and three fatty acids. Triglycerides are the main constituents of body fat in humans and other animals, as well as vegetable fat. They are also present in the blood to enable the bidirectional transference of adipose fat and blood glucose from the liver, and are a major component of human skin oils. (Wikipedia) De novo biosynthesis of triglycerides is also known as the phosphatidic acid pathway, and it is mainly associated with the liver and adipose tissue. All membrane-localized enzymes are coloured dark green in the image. First, dihydroxyacetone phosphate (or glycerone phosphate) from glycolysis is used by the cytosolic enzyme glycerol-3-phosphate dehydrogenase [NAD(+)] to synthesize sn-glycerol 3-phosphate. Second, the mitochondrial outer membrane enzyme glycerol-3-phosphate acyltransferase esterifies an acyl-group to the sn-1 position of sn-glycerol 3-phosphate to form 1-acyl-sn-glycerol 3-phosphate (lysophosphatidic acid or LPA). The next three steps are localized to the endoplasmic reticulum membrane. The enzyme 1-acyl-sn-glycerol-3-phosphate acyltransferase converts LPA into phosphatidic acid (1,2-diacyl-sn-glycerol 3-phosphate) by esterifying an acyl-group to the sn-2 position of the glycerol backbone. Next, magnesium-dependent phosphatidate phosphatase catalyzes the conversion of phosphatidic acid into diacylglycerol. Last, the enzyme diacylglycerol O-acyltransferase synthesizes triacylglycerol from diacylglycerol and a fatty acyl-CoA.

## Reactions
1. NADH + Dihydroxyacetone phosphate + Hydrogen Ion => NAD + Glycerol 3-phosphate; catalyst: Glycerol-3-phosphate dehydrogenase [NAD(+)], cytoplasmic (GPD1)
2. Dihomo-gamma-Linolenoyl-CoA + Glycerol 3-phosphate => Coenzyme A + LPA(20:3(8Z,11Z,14Z)/0:0); catalyst: Glycerol-3-phosphate acyltransferase 1, mitochondrial (GPAM)
3. Eicosapentaenoyl-CoA + LPA(20:3(8Z,11Z,14Z)/0:0) => Coenzyme A + PA(20:3(8Z,11Z,14Z)/20:5(5Z,8Z,11Z,14Z,17Z)); catalyst: 1-acyl-sn-glycerol-3-phosphate acyltransferase alpha (AGPAT1)
4. Water + PA(20:3(8Z,11Z,14Z)/20:5(5Z,8Z,11Z,14Z,17Z)) => DG(20:3(8Z,11Z,14Z)/20:5(5Z,8Z,11Z,14Z,17Z)/0:0) + Phosphate; catalyst: Phosphatidate phosphatase LPIN1 (LPIN1)
5. DG(20:3(8Z,11Z,14Z)/20:5(5Z,8Z,11Z,14Z,17Z)/0:0) + Arachidonyl-CoA => Coenzyme A + TG(20:3(8Z,11Z,14Z)/20:5(5Z,8Z,11Z,14Z,17Z)/20:4(5Z,8Z,11Z,14Z)); catalyst: Diacylglycerol O-acyltransferase 1 (DGAT1)

## Linked pathways
Glycolysis via Dihydroxyacetone phosphate

## Proteins
Glycerol-3-phosphate acyltransferase 1, mitochondrial (GPAM, Q9HCL2); Glycerol-3-phosphate dehydrogenase [NAD(+)], cytoplasmic (GPD1, P21695); 1-acyl-sn-glycerol-3-phosphate acyltransferase alpha (AGPAT1, Q99943); Diacylglycerol O-acyltransferase 1 (DGAT1, O75907); Phosphatidate phosphatase LPIN1 (LPIN1, Q14693)

## Metabolites
Arachidonyl-CoA; Coenzyme A; DG(20:3(8Z,11Z,14Z)/20:5(5Z,8Z,11Z,14Z,17Z)/0:0); Dihomo-gamma-Linolenoyl-CoA; Dihydroxyacetone phosphate; Eicosapentaenoyl-CoA; Glycerol 3-phosphate; Hydrogen Ion; LPA(20:3(8Z,11Z,14Z)/0:0); NAD; NADH; PA(20:3(8Z,11Z,14Z)/20:5(5Z,8Z,11Z,14Z,17Z)); Phosphate; TG(20:3(8Z,11Z,14Z)/20:5(5Z,8Z,11Z,14Z,17Z)/20:4(5Z,8Z,11Z,14Z)); Water

## References
PMID 18238778, PMID 21873652, PMID 16214399, PMID 8944226, PMID 24549054, PMID 7772607, PMID 14702039, PMID 17974005

Pathway: De Novo Triacylglycerol Biosynthesis TG(20:3(8Z,11Z,14Z)/20:5(5Z,8Z,11Z,14Z,17Z)/20:4(5Z,8Z,11Z,14Z)) (SMP0035156, PW036058)